Fructose and mannose metabolism in Staphylococcus aureus subsp aureus Mu50 omega
Subsystem of AGORA2 Staphylococcus aureus subsp aureus Mu50 omega, a genome-scale metabolic model of Staphylococcus aureus subsp aureus Mu50 omega, version 2.01. It holds 6 reactions and 6 genes.

1. D-Fructose 1-Phosphate D-Glyceraldehyde-3-Phosphate-Lyase (FBA2), EC 4.1.2.13
   D-Fructose 1-phosphate <-> Dihydroxyacetone phosphate + D-Glyceraldehyde  (cytosol)
   Genes: C59_RS11675

2. Hexokinase (D-Mannose:ATP) (HEX4), EC 2.7.1.1, 2.7.1.7
   ATP + D-Mannose -> ADP + proton + D-Mannose 6-phosphate  (cytosol)

3. Mannose-6-Phosphate Isomerase (MAN6PI), EC 5.3.1.8
   D-Mannose 6-phosphate <-> D-Fructose 6-phosphate  (cytosol)
   Genes: C59_RS14515 or C59_RS11780

4. mannitol-1-phosphate 5-dehydrogenase (M1PD), EC 1.1.1.17
   D-Mannitol 1-phosphate + Nicotinamide adenine dinucleotide <-> D-Fructose 6-phosphate + proton + Nicotinamide adenine dinucleotide - reduced  (cytosol)
   Genes: C59_RS11840

5. Phosphomannomutase (PMANM), EC 5.4.2.8
   D-Mannose 1-phosphate <-> D-Mannose 6-phosphate  (cytosol)
   Genes: C59_RS13665

6. Hexokinase (D-Fructose:ATP) (HEX7), EC 2.7.1.1, 2.7.1.4
   ATP + D-Fructose -> ADP + D-Fructose 6-phosphate + proton  (cytosol)
   Genes: C59_RS11180

Genes: C59_RS11675, C59_RS11180, C59_RS11840, C59_RS14515, C59_RS11780, C59_RS13665